A KEGG organism pathway
Organism: Streptococcus pneumoniae Taiwan19F-14 (serotype 19F) (Prokaryotes > Bacteria > Bacilli > Streptococcus)
The steps and any description are KEGG's general ones. This genome's genes are matched to them by orthology.

Reactions
- 2-Phosphoglycolate => Glycolate. 2-Phosphoglycolate + H2O <=> Glycolate + Orthophosphate (R01334, EC 3.1.3.18). Catalysed by phosphoglycolate phosphatase: SPT_0138.
- Glycine => L-Serine. 5,10-Methylenetetrahydrofolate + Glycine + H2O <=> Tetrahydrofolate + L-Serine (R00945, EC 2.1.2.1). Catalysed by glycine hydroxymethyltransferase: glyA (SPT_1076).
- Glycine => Ammonia. Glycine + Tetrahydrofolate + NAD+ <=> 5,10-Methylenetetrahydrofolate + Ammonia + CO2 + NADH + H+ (R01221, EC 1.4.1.27). Catalysed by dihydrolipoyl dehydrogenase: lpdA (SPT_1187).
- L-Glutamate => L-Glutamine. ATP + L-Glutamate + Ammonia <=> ADP + Orthophosphate + L-Glutamine (R00253, EC 6.3.1.2). Catalysed by glutamine synthetase: glnA (SPT_0539).
- D-Glycerate => 2-Phospho-D-glycerate. D-Glycerate + ATP <=> 2-Phospho-D-glycerate + ADP (R08572, EC 2.7.1.165). Catalysed by glycerate 2-kinase: SPT_1172.
- 4-Hydroxy-2-oxoglutarate <=> Pyruvate + Glyoxylate (R00470, EC 4.1.3.42). Catalysed by 2-dehydro-3-deoxyphosphogluconate aldolase / (4S)-4-hydroxy-2-oxoglutarate aldolase: SPT_0366.

Compounds on the reference map, across all species
Oxygen; CO2; Ammonia; Pyruvate; Acetyl-CoA; L-Glutamate; 2-Oxoglutarate; Hydrogen peroxide; Oxaloacetate; Glycine; Succinate; Glyoxylate; Formate; L-Glutamine; L-Serine; Succinyl-CoA; Propanoyl-CoA; Butanoyl-CoA; (S)-Malate; Citrate; Glycolate; Hydroxypyruvate; 3-Phospho-D-glycerate; Oxalate; D-Glycerate; Glycolaldehyde; Isocitrate; Oxalyl-CoA; Acetoacetyl-CoA; cis-Aconitate; meso-Tartaric acid; 2-Phospho-D-glycerate; (S)-Methylmalonyl-CoA; Formyl-CoA; Crotonoyl-CoA; Pentanoyl-CoA; (R,R)-Tartaric acid; Dihydroxyfumarate; 2-Phosphoglycolate; 4-Hydroxy-2-oxoglutarate; 2-Hydroxy-3-oxopropanoate; D-Ribulose 1,5-bisphosphate; (R)-Methylmalonyl-CoA; Ethylene glycol; Mesaconate; 3-Ethylmalate; 3-Oxalomalate; 3-Propylmalate; Formyl phosphate; 2-Hydroxy-3-oxoadipate; 2-Hydroxy-3-oxosuccinate; trans-2,3-Epoxysuccinate; (R)-3-Hydroxybutanoyl-CoA; L-threo-3-Methylaspartate; L-Malyl-CoA; L-erythro-3-Methylmalyl-CoA; 2-Methylfumaryl-CoA; N-Formylderivatives; (2S)-Ethylmalonyl-CoA; (2S)-Methylsuccinyl-CoA; (2R)-Ethylmalonyl-CoA

Name of this pathway: Glyoxylate and dicarboxylate metabolism - Streptococcus pneumoniae Taiwan19F-14 (serotype 19F)
KEGG pathway snt00630
Class: Metabolism > Carbohydrate metabolism
